A KEGG organism pathway
Organism: Mycobacterium spongiae (Prokaryotes > Bacteria > Actinomycetota > Mycobacterium) (part 5 of 8)
Genes are placed on KEGG's reference pathway by orthology. The organism may not use every step.

Reaction sequence 68:
4. (2S)-Lactyl-2-diphospho-5'-guanosine + 7,8-Didemethyl-8-hydroxy-5-deazariboflavin <=> Coenzyme F420-0. 7,8-Didemethyl-8-hydroxy-5-deazariboflavin + (2S)-Lactyl-2-diphospho-5'-guanosine <=> Coenzyme F420-0 + GMP (R09398, EC 2.7.8.28). Catalysed by LPPG:FO 2-phospho-L-lactate transferase: F6B93_05485.
5. Coenzyme F420-0 <=> Coenzyme F420-1. Coenzyme F420-0 + GTP + L-Glutamate <=> Coenzyme F420-1 + GDP + Orthophosphate (R09399, EC 6.3.2.31). Catalysed by dehydro coenzyme F420 reductase / coenzyme F420-0:L-glutamate ligase / coenzyme F420-1:gamma-L-glutamate ligase: F6B93_05480.
6. Coenzyme F420-1 <=> Coenzyme F420. Coenzyme F420-1 + GTP + L-Glutamate <=> Coenzyme F420 + GDP + Orthophosphate (R09400, EC 6.3.2.34). Catalysed by dehydro coenzyme F420 reductase / coenzyme F420-0:L-glutamate ligase / coenzyme F420-1:gamma-L-glutamate ligase: F6B93_05480.

Reaction sequence 69 (genes listed for only part of it):
1. Sulfur-carrier protein <=> Adenylyl-[sulfur-carrier protein]. Reaction R07459. No gene is listed for this step.
2. Adenylyl-[sulfur-carrier protein] <=> Thiocarboxy-[sulfur-carrier protein]. Reaction R07461. No gene is listed for this step.
3. New starting compound: Glycine <=> Iminoglycine. Glycine + Oxygen <=> Iminoglycine + Hydrogen peroxide (R07463, EC 1.4.3.19). Catalysed by glycine oxidase: thiO (F6B93_02835).
4. 1-Deoxy-D-xylulose 5-phosphate + Iminoglycine + Thiocarboxy-[sulfur-carrier protein] <=> 2-[(2R,5Z)-2-Carboxy-4-methylthiazol-5(2H)-ylidene]ethyl phosphate. 1-Deoxy-D-xylulose 5-phosphate + Iminoglycine + Thiocarboxy-[sulfur-carrier protein] <=> 2-[(2R,5Z)-2-Carboxy-4-methylthiazol-5(2H)-ylidene]ethyl phosphate + Sulfur-carrier protein + 2 H2O (R10247, EC 2.8.1.10). Catalysed by thiazole synthase: thiG (F6B93_02845).
5. 2-[(2R,5Z)-2-Carboxy-4-methylthiazol-5(2H)-ylidene]ethyl phosphate <=> 2-(2-Carboxy-4-methylthiazol-5-yl)ethyl phosphate. Reaction R09977. No gene is listed for this step.
6. New starting compound: Aminoimidazole ribotide <=> 4-Amino-2-methyl-5-(phosphooxymethyl)pyrimidine. Aminoimidazole ribotide + S-Adenosyl-L-methionine <=> 4-Amino-2-methyl-5-(phosphooxymethyl)pyrimidine + 5'-Deoxyadenosine + L-Methionine + Formate + CO (R03472, EC 4.1.99.17). Catalysed by phosphomethylpyrimidine synthase: thiC (F6B93_02895).
7. 4-Amino-2-methyl-5-(phosphooxymethyl)pyrimidine <=> 4-Amino-5-hydroxymethyl-2-methylpyrimidine diphosphate. ATP + 4-Amino-2-methyl-5-(phosphooxymethyl)pyrimidine <=> ADP + 4-Amino-5-hydroxymethyl-2-methylpyrimidine diphosphate (R04509, EC 2.7.4.7). Catalysed by hydroxymethylpyrimidine/phosphomethylpyrimidine kinase: thiD (F6B93_02890).
8. 4-Amino-5-hydroxymethyl-2-methylpyrimidine diphosphate + 2-(2-Carboxy-4-methylthiazol-5-yl)ethyl phosphate <=> Thiamin monophosphate. 4-Amino-5-hydroxymethyl-2-methylpyrimidine diphosphate + 2-(2-Carboxy-4-methylthiazol-5-yl)ethyl phosphate <=> Thiamin monophosphate + Diphosphate + CO2 (R10712, EC 2.5.1.3). Catalysed by thiamine-phosphate pyrophosphorylase: F6B93_02830.
9. Thiamin monophosphate <=> Thiamin diphosphate. ATP + Thiamin monophosphate <=> ADP + Thiamin diphosphate (R00617, EC 2.7.4.16). Catalysed by thiamine-monophosphate kinase: F6B93_07020.

Reaction sequence 70 (genes listed for only part of it):
1. trans-Cinnamate <=> cis-3-(3-Carboxyethenyl)-3,5-cyclohexadiene-1,2-diol. Reaction R06783. No gene is listed for this step.
2. cis-3-(3-Carboxyethenyl)-3,5-cyclohexadiene-1,2-diol <=> trans-2,3-Dihydroxycinnamate. Reaction R06785. No gene is listed for this step.
3. From the substrate of step 1: trans-Cinnamate <=> trans-3-Hydroxycinnamate. Reaction R06781. No gene is listed for this step.
4. trans-3-Hydroxycinnamate <=> trans-2,3-Dihydroxycinnamate. trans-3-Hydroxycinnamate + Oxygen + NADH + H+ <=> trans-2,3-Dihydroxycinnamate + H2O + NAD+ (R06787, EC 1.14.13.127). Catalysed by 3-(3-hydroxy-phenyl)propionate hydroxylase: F6B93_03510.
5. trans-2,3-Dihydroxycinnamate <=> 2-Hydroxy-6-ketononatrienedioate. Reaction R06788. No gene is listed for this step.
6. 2-Hydroxy-6-ketononatrienedioate <=> 2-Hydroxy-2,4-pentadienoate. 2-Hydroxy-6-ketononatrienedioate + H2O <=> 2-Hydroxy-2,4-pentadienoate + Fumarate (R06789, EC 3.7.1.14). Catalysed by 2-hydroxy-6-oxonona-2,4-dienedioate hydrolase: F6B93_19085.
7. 2-Hydroxy-2,4-pentadienoate <=> 4-Hydroxy-2-oxopentanoate. 2-Hydroxy-2,4-pentadienoate + H2O <=> 4-Hydroxy-2-oxopentanoate (R02601, EC 4.2.1.80). Catalysed by 2-keto-4-pentenoate hydratase: F6B93_20295.
8. 4-Hydroxy-2-oxopentanoate <=> Acetaldehyde. Acetaldehyde + Pyruvate <=> 4-Hydroxy-2-oxopentanoate (R00750, EC 4.1.3.39). Catalysed by 4-hydroxy 2-oxovalerate aldolase: dmpG (F6B93_20285).
9. Acetaldehyde <=> Acetyl-CoA. Acetaldehyde + CoA + NAD+ <=> Acetyl-CoA + NADH + H+ (R00228, EC 1.2.1.10). Catalysed by acetaldehyde dehydrogenase: F6B93_20290.

Reaction sequence 71 (genes listed for only part of it):
1. D-Glucose 1-phosphate <=> ADP-glucose. Reaction R00948 (glgC), as in step 3 of reaction sequence 43.
2. ADP-glucose <=> Amylose. Reaction R02421. No gene is listed for this step.
3. Amylose <=> Starch. Reaction R02110 (glgB, F6B93_06785), as in step 5 of reaction sequence 43.
4. Starch <=> Maltodextrin. Starch + n H2O <=> (n+1) Maltodextrin (R11261, EC 3.2.1.68). Catalysed by isoamylase: glgX (F6B93_09905).
5. Maltodextrin <=> 1-alpha-D-[(1->4)-alpha-D-Glucosyl](n-1)-alpha-D-glucopyranoside (R01824, EC 5.4.99.15). Catalysed by (1->4)-alpha-D-glucan 1-alpha-D-glucosylmutase: treY (F6B93_09900).
6. 1-alpha-D-[(1->4)-alpha-D-Glucosyl](n-1)-alpha-D-glucopyranoside <=> alpha,alpha-Trehalose. 1-alpha-D-[(1->4)-alpha-D-Glucosyl](n-1)-alpha-D-glucopyranoside + H2O <=> alpha,alpha-Trehalose + Maltodextrin (R11256, EC 3.2.1.141). Catalysed by maltooligosyltrehalose trehalohydrolase: treZ (F6B93_09895).

Reaction sequence 72 (genes listed for only part of it):
1. GTP <=> (8S)-3',8-Cyclo-7,8-dihydroguanosine 5'-triphosphate. GTP + S-Adenosyl-L-methionine + Reduced acceptor <=> (8S)-3',8-Cyclo-7,8-dihydroguanosine 5'-triphosphate + 5'-Deoxyadenosine + L-Methionine + Acceptor (R09394, EC 4.1.99.22). Catalysed by GTP 3',8-cyclase: moaA (F6B93_14510), moaA (F6B93_18850).
2. (8S)-3',8-Cyclo-7,8-dihydroguanosine 5'-triphosphate <=> Precursor Z. (8S)-3',8-Cyclo-7,8-dihydroguanosine 5'-triphosphate + H2O <=> Precursor Z + Diphosphate (R11372, EC 4.6.1.17). Catalysed by cyclic pyranopterin monophosphate synthase: moaC (F6B93_18875).
3. Precursor Z <=> Molybdopterin. Precursor Z + 2 Thiocarboxy-[sulfur-carrier protein] <=> Molybdopterin + 2 Sulfur-carrier protein (R09395, EC 2.8.1.12). Catalysed by molybdopterin synthase catalytic subunit: F6B93_18865.
4. Molybdopterin <=> Adenylated molybdopterin. Reaction R09726. No gene is listed for this step.
5. Adenylated molybdopterin <=> Molybdoenzyme molybdenum cofactor. Adenylated molybdopterin + Molybdate <=> Molybdoenzyme molybdenum cofactor + AMP + H2O (R09735, EC 2.10.1.1). Catalysed by molybdopterin molybdotransferase: F6B93_03010, F6B93_18000.

Reaction sequence 73:
1. Chorismate <=> Prephenate (R01715, EC 5.4.99.5). Catalysed by chorismate mutase: F6B93_11500, F6B93_18360.
2. Prephenate <=> Phenylpyruvate. Prephenate <=> Phenylpyruvate + H2O + CO2 (R01373, EC 4.2.1.51). Catalysed by prephenate dehydratase: pheA (F6B93_22065).
3. Phenylpyruvate <=> L-Phenylalanine. L-Phenylalanine + 2-Oxoglutarate <=> Phenylpyruvate + L-Glutamate (R00694, EC 2.6.1.9). Catalysed by histidinol-phosphate aminotransferase: F6B93_10005, F6B93_13860, F6B93_21740.

Reaction sequence 74:
1. Chorismate <=> Prephenate. Reaction R01715 (F6B93_11500, F6B93_18360), as in step 1 of reaction sequence 73.
2. Prephenate <=> 3-(4-Hydroxyphenyl)pyruvate. Prephenate + NAD+ <=> 3-(4-Hydroxyphenyl)pyruvate + CO2 + NADH + H+ (R01728, EC 1.3.1.12). Catalysed by prephenate dehydrogenase: F6B93_21595.
3. 3-(4-Hydroxyphenyl)pyruvate <=> L-Tyrosine. L-Tyrosine + 2-Oxoglutarate <=> 3-(4-Hydroxyphenyl)pyruvate + L-Glutamate (R00734, EC 2.6.1.9). Catalysed by histidinol-phosphate aminotransferase: F6B93_10005, F6B93_13860, F6B93_21740.

Reaction sequence 75 (genes listed for only part of it):
1. L-Methionine <=> S-Adenosyl-L-methionine. Orthophosphate + Diphosphate + S-Adenosyl-L-methionine <=> ATP + L-Methionine + H2O (R00177, EC 2.5.1.6). Catalysed by S-adenosylmethionine synthetase: F6B93_09060.
2. S-Adenosyl-L-methionine <=> S-Adenosyl-L-homocysteine. Reaction R04858. No gene is listed for this step.
3. S-Adenosyl-L-homocysteine <=> L-Homocysteine. S-Adenosyl-L-homocysteine + H2O <=> Adenosine + L-Homocysteine (R00192, EC 3.13.2.1). Catalysed by adenosylhomocysteinase: F6B93_05555.
4. L-Serine + L-Homocysteine <=> L-Cystathionine. L-Serine + L-Homocysteine <=> L-Cystathionine + H2O (R01290, EC 4.2.1.22). Catalysed by cystathionine beta-synthase: F6B93_17580.

Reaction sequence 76 (genes listed for only part of it):
1. Tetrahydrofolate <=> 5,10-Methylenetetrahydrofolate. 5,10-Methylenetetrahydrofolate + Glycine + H2O <=> Tetrahydrofolate + L-Serine (R00945, EC 2.1.2.1). Catalysed by glycine hydroxymethyltransferase: F6B93_00920, F6B93_17490.
2. 5,10-Methylenetetrahydrofolate <=> 5,10-Methenyltetrahydrofolate. 5,10-Methylenetetrahydrofolate + NADP+ <=> 5,10-Methenyltetrahydrofolate + NADPH (R01220, EC 1.5.1.5). Catalysed by methylenetetrahydrofolate dehydrogenase (NADP+) / methenyltetrahydrofolate cyclohydrolase: F6B93_05065.
3. 5,10-Methenyltetrahydrofolate <=> 10-Formyltetrahydrofolate. 5,10-Methenyltetrahydrofolate + H2O <=> 10-Formyltetrahydrofolate + H+ (R01655, EC 3.5.4.9). Catalysed by methylenetetrahydrofolate dehydrogenase (NADP+) / methenyltetrahydrofolate cyclohydrolase: F6B93_05065.
4. 10-Formyltetrahydrofolate <=> Tetrahydrofolate. Reaction R00943. No gene is listed for this step.

Reaction sequence 77 (genes listed for only part of it):
1. Pyruvate <=> (R)-2-Methylmalate. Reaction R07399. No gene is listed for this step.
2. (R)-2-Methylmalate <=> 2-Methylmaleate. (R)-2-Methylmalate <=> 2-Methylmaleate + H2O (R03896, EC 4.2.1.35). Catalysed by 3-isopropylmalate/(R)-2-methylmalate dehydratase large subunit: leuC; 3-isopropylmalate/(R)-2-methylmalate dehydratase small subunit: leuD.
3. 2-Methylmaleate <=> D-erythro-3-Methylmalate. 2-Methylmaleate + H2O <=> D-erythro-3-Methylmalate (R03898, EC 4.2.1.35). Catalysed by 3-isopropylmalate/(R)-2-methylmalate dehydratase large subunit: leuC; 3-isopropylmalate/(R)-2-methylmalate dehydratase small subunit: leuD.
4. D-erythro-3-Methylmalate <=> 2-Oxobutanoate. 2-Oxobutanoate + CO2 + NADH + H+ <=> D-erythro-3-Methylmalate + NAD+ (R00994, EC 1.1.1.85). Catalysed by 3-isopropylmalate dehydrogenase: F6B93_06935.

Reaction sequence 78 (genes listed for only part of it):
1. 5-(2-Hydroxyethyl)-4-methylthiazole <=> 4-Methyl-5-(2-phosphooxyethyl)thiazole. Reaction R04448. No gene is listed for this step.
2. New starting compound: 4-Amino-5-hydroxymethyl-2-methylpyrimidine <=> 4-Amino-2-methyl-5-(phosphooxymethyl)pyrimidine. ATP + 4-Amino-5-hydroxymethyl-2-methylpyrimidine <=> ADP + 4-Amino-2-methyl-5-(phosphooxymethyl)pyrimidine (R03471, EC 2.7.1.49). Catalysed by hydroxymethylpyrimidine/phosphomethylpyrimidine kinase: thiD.
3. 4-Amino-2-methyl-5-(phosphooxymethyl)pyrimidine <=> 4-Amino-5-hydroxymethyl-2-methylpyrimidine diphosphate. Reaction R04509 (thiD), as in step 7 of reaction sequence 69.
4. 4-Amino-5-hydroxymethyl-2-methylpyrimidine diphosphate + 4-Methyl-5-(2-phosphooxyethyl)thiazole <=> Thiamin monophosphate. 4-Amino-5-hydroxymethyl-2-methylpyrimidine diphosphate + 4-Methyl-5-(2-phosphooxyethyl)thiazole <=> Diphosphate + Thiamin monophosphate (R03223, EC 2.5.1.3). Catalysed by thiamine-phosphate pyrophosphorylase: F6B93_02830.

Reaction sequence 79 (genes listed for only part of it):
1. Putrescine <=> N-Acetylputrescine. Reaction R01156. No gene is listed for this step.
2. N-Acetylputrescine <=> N4-Acetylaminobutanal. N-Acetylputrescine + H2O + Oxygen <=> N4-Acetylaminobutanal + Ammonia + Hydrogen peroxide (R04025, EC 1.4.3.4). Catalysed by monoamine oxidase: F6B93_05950, F6B93_12505.
3. N4-Acetylaminobutanal <=> 4-Acetamidobutanoate. N4-Acetylaminobutanal + NAD+ + H2O <=> 4-Acetamidobutanoate + NADH + H+ (R05050, EC 1.2.1.3). Catalysed by aldehyde dehydrogenase (NAD+): F6B93_01355, F6B93_01810, F6B93_02445, F6B93_15945, F6B93_16980, F6B93_19900.
4. 4-Acetamidobutanoate <=> 4-Aminobutanoate. Reaction R01987. No gene is listed for this step.

Reaction sequence 80:
1. Starch <=> D-Glucose 1-phosphate. Starch + Orthophosphate <=> Amylose + D-Glucose 1-phosphate (R02111, EC 2.4.1.1). Catalysed by glycogen phosphorylase: glgP (F6B93_16265); 4-alpha-glucanotransferase: malQ (F6B93_11000).
2. D-Glucose 1-phosphate <=> D-Glucose 6-phosphate (R08639, EC 5.4.2.2). Catalysed by phosphoglucomutase: pgm.

Further reactions:
* (25R)-3alpha,7alpha,12alpha-Trihydroxy-5beta-cholestan-26-oyl-CoA <=> (25S)-3alpha,7alpha,12alpha-Trihydroxy-5beta-cholestan-26-oyl-CoA (R08734, EC 5.1.99.4). Catalysed by alpha-methylacyl-CoA racemase: F6B93_17225, F6B93_18940.
* (25R)-3alpha,7alpha-Dihydroxy-5beta-cholestanoyl-CoA <=> (25S)-3alpha,7alpha-Dihydroxy-5beta-cholestanoyl-CoA (R08739, EC 5.1.99.4). Catalysed by alpha-methylacyl-CoA racemase: F6B93_17225, F6B93_18940.
* Obtusifoliol <=> 4alpha-Methyl-5alpha-ergosta-8,14,24(28)-trien-3beta-ol. Obtusifoliol + 3 [Reduced NADPH---hemoprotein reductase] + 3 Oxygen <=> 4alpha-Methyl-5alpha-ergosta-8,14,24(28)-trien-3beta-ol + Formate + 3 [Oxidized NADPH---hemoprotein reductase] + 4 H2O (R05731, EC 1.14.14.154). Catalysed by sterol 14alpha-demethylase: F6B93_19920.
* 3-Hydroxypropionyl-CoA <=> Propenoyl-CoA. 3-Hydroxypropionyl-CoA <=> Propenoyl-CoA + H2O (R03045, EC 4.2.1.116, 4.2.1.17). Catalysed by enoyl-CoA hydratase: F6B93_06705, F6B93_09455, F6B93_15725, F6B93_17610; 3-hydroxyacyl-CoA dehydrogenase / enoyl-CoA hydratase / 3-hydroxybutyryl-CoA epimerase: F6B93_18915; 3-hydroxypropionyl-coenzyme A dehydratase: F6B93_09875.
* 2-Methylfumaryl-CoA <=> 3-Methylfumaryl-CoA (R09283, EC 5.4.1.3). Catalysed by 2-methylfumaryl-CoA isomerase: F6B93_16130.
* Lanosterol <=> 4,4-Dimethyl-5alpha-cholesta-8,14,24-trien-3beta-ol. Lanosterol + 3 [Reduced NADPH---hemoprotein reductase] + 3 Oxygen <=> 4,4-Dimethyl-5alpha-cholesta-8,14,24-trien-3beta-ol + Formate + 3 [Oxidized NADPH---hemoprotein reductase] + 4 H2O (R05640, EC 1.14.14.154). Catalysed by sterol 14alpha-demethylase: F6B93_19920.
* OPC8-CoA <=> trans-2-Enoyl-OPC8-CoA. OPC8-CoA + FAD <=> trans-2-Enoyl-OPC8-CoA + FADH2 (R07888, EC 1.3.3.6). Catalysed by acyl-CoA oxidase: F6B93_14805.
* 3-Oxo-OPC8-CoA <=> OPC6-CoA. OPC6-CoA + Acetyl-CoA <=> CoA + 3-Oxo-OPC8-CoA (R07891, EC 2.3.1.16). Catalysed by acetyl-CoA acyltransferase: F6B93_00745, F6B93_07765, F6B93_19115, F6B93_20345, F6B93_20425.
* OPC6-CoA <=> trans-2-Enoyl-OPC6-CoA. OPC6-CoA + FAD <=> trans-2-Enoyl-OPC6-CoA + FADH2 (R07892, EC 1.3.3.6). Catalysed by acyl-CoA oxidase: F6B93_14805.
* 3-Oxo-OPC6-CoA <=> OPC4-CoA. OPC4-CoA + Acetyl-CoA <=> CoA + 3-Oxo-OPC6-CoA (R07895, EC 2.3.1.16). Catalysed by acetyl-CoA acyltransferase: F6B93_00745, F6B93_07765, F6B93_19115, F6B93_20345, F6B93_20425.
* OPC4-CoA <=> trans-2-Enoyl-OPC4-CoA. OPC4-CoA + FAD <=> trans-2-Enoyl-OPC4-CoA + FADH2 (R07896, EC 1.3.3.6). Catalysed by acyl-CoA oxidase: F6B93_14805.
* 3-Oxo-OPC4-CoA <=> (+)-7-Isojasmonic acid CoA. (+)-7-Isojasmonic acid CoA + Acetyl-CoA <=> CoA + 3-Oxo-OPC4-CoA (R07899, EC 2.3.1.16). Catalysed by acetyl-CoA acyltransferase: F6B93_00745, F6B93_07765, F6B93_19115, F6B93_20345, F6B93_20425.
* (2S)-Ethylmalonyl-CoA <=> (2R)-Ethylmalonyl-CoA (R09979, EC 5.1.99.1). Catalysed by methylmalonyl-CoA/ethylmalonyl-CoA epimerase: mce.
* 2-Oxoglutarate <=> L-Glutamate. L-Glutamate + NADP+ + H2O <=> 2-Oxoglutarate + Ammonia + NADPH + H+ (R00248, EC 1.4.1.13). Catalysed by glutamate synthase (NADPH) large chain: gltB (F6B93_22180); glutamate synthase (NADPH) small chain: gltD (F6B93_22175).
* D-Erythrose 4-phosphate + Glycerone phosphate <=> Sedoheptulose 1,7-bisphosphate. Sedoheptulose 1,7-bisphosphate <=> Glycerone phosphate + D-Erythrose 4-phosphate (R01829, EC 4.1.2.13). Catalysed by fructose-bisphosphate aldolase, class I: F6B93_05935; fructose-bisphosphate aldolase, class II: fbaA.
* S-Adenosylmethioninamine <=> 5'-Methylthioadenosine. S-Adenosylmethioninamine + Putrescine <=> 5'-Methylthioadenosine + Spermidine (R01920, EC 2.5.1.16). Catalysed by spermidine synthase: F6B93_08645.
* 5'-Methylthioadenosine <=> 5-Methylthio-D-ribose. 5'-Methylthioadenosine + H2O <=> Adenine + 5-Methylthio-D-ribose (R01401, EC 3.2.2.9). Catalysed by adenosylhomocysteine nucleosidase: F6B93_01050.
* 5'-Methylthioadenosine <=> S-Methyl-5-thio-D-ribose 1-phosphate. 5'-Methylthioadenosine + Orthophosphate <=> Adenine + S-Methyl-5-thio-D-ribose 1-phosphate (R01402, EC 2.4.2.28). Catalysed by 5'-methylthioadenosine phosphorylase: F6B93_03580; purine-nucleoside/S-methyl-5'-thioadenosine phosphorylase / adenosine deaminase: pgeF (F6B93_13410).
* Cobalt-sirohydrochlorin <=> Cobalt-factor III. Cobalt-sirohydrochlorin + S-Adenosyl-L-methionine <=> Cobalt-factor III + S-Adenosyl-L-homocysteine (R05808, EC 2.1.1.151). Catalysed by precorrin-2 C20-methyltransferase / precorrin-3B C17-methyltransferase: F6B93_12995.
* Cobalt-precorrin 4 <=> Cobalt-precorrin 5A. Cobalt-precorrin 4 + S-Adenosyl-L-methionine <=> Cobalt-precorrin 5A + S-Adenosyl-L-homocysteine (R05810, EC 2.1.1.271). Catalysed by precorrin-4/cobalt-precorrin-4 C11-methyltransferase: cobM.
* Cobalt-precorrin 6 <=> Cobalt-dihydro-precorrin 6. Cobalt-precorrin 6 + NADH + H+ <=> Cobalt-dihydro-precorrin 6 + NAD+ (R05812, EC 1.3.1.106). Catalysed by precorrin-6A/cobalt-precorrin-6A reductase: F6B93_13050.
* Cobalt-dihydro-precorrin 6 <=> Cobalt-precorrin 7. Cobalt-dihydro-precorrin 6 + S-Adenosyl-L-methionine <=> Cobalt-precorrin 7 + S-Adenosyl-L-homocysteine + CO2 (R07774, EC 2.1.1.196). Catalysed by precorrin-6B C5,15-methyltransferase / cobalt-precorrin-6B C5,C15-methyltransferase: cbiE.
* Cobalt-precorrin 7 <=> Cobalt-precorrin 8. Cobalt-precorrin 7 + S-Adenosyl-L-methionine <=> Cobalt-precorrin 8 + S-Adenosyl-L-homocysteine (R07775, EC 2.1.1.289). Catalysed by precorrin-6B C5,15-methyltransferase / cobalt-precorrin-6B C5,C15-methyltransferase: cbiE.
* Cobalt-precorrin 8 <=> Cobyrinate (R05814, EC 5.4.99.60). Catalysed by precorrin-8X/cobalt-precorrin-8 methylmutase: F6B93_12990.
* Cobyrinate <=> Cob(II)yrinate a,c diamide. Cobyrinate + 2 L-Glutamine + 2 ATP + 2 H2O <=> Cob(II)yrinate a,c diamide + 2 L-Glutamate + 2 ADP + 2 Orthophosphate (R05815, EC 6.3.5.11). Catalysed by cobyrinic acid a,c-diamide synthase: F6B93_07625.
* Dolichyl phosphate D-mannose + [Protein]-L-serine <=> (Man)1 (Ser/Thr)1. Dolichyl phosphate D-mannose + [Protein]-L-serine <=> Dolichyl phosphate + G13027 (R07620, EC 2.4.1.109). Catalysed by dolichyl-phosphate-mannose-protein mannosyltransferase: F6B93_17920.
* 5-Aminopentanoate <=> 5-Oxopentanoate. 5-Aminopentanoate + 2-Oxoglutarate <=> 5-Oxopentanoate + L-Glutamate (R02274, EC 2.6.1.48). Catalysed by 4-aminobutyrate aminotransferase / (S)-3-amino-2-methylpropionate transaminase / 5-aminovalerate transaminase: gabT.
* 5-Oxopentanoate <=> Glutarate. 5-Oxopentanoate + NAD+ + H2O <=> Glutarate + NADH + H+ (R02401, EC 1.2.1.20). Catalysed by succinate-semialdehyde dehydrogenase / glutarate-semialdehyde dehydrogenase: F6B93_01865, F6B93_10710.
* Glutaryl-CoA <=> Crotonoyl-CoA. Glutaryl-CoA + Electron-transferring flavoprotein <=> Crotonoyl-CoA + Reduced electron-transferring flavoprotein + CO2 (R02488, EC 1.3.8.6). Catalysed by glutaryl-CoA dehydrogenase: F6B93_02770.
* L-2-Aminoadipate 6-semialdehyde <=> L-2-Aminoadipate (R13037). Catalysed by L-aminoadipate-semialdehyde dehydrogenase: F6B93_05325.
* D-Glycerate <=> 2-Phospho-D-glycerate. D-Glycerate + ATP <=> 2-Phospho-D-glycerate + ADP (R08572, EC 2.7.1.165). Catalysed by glycerate 2-kinase: F6B93_13665, F6B93_17010.
* Glycolate + Oxygen <=> Glyoxylate + Hydrogen peroxide (R00475, EC 1.1.3.15). Catalysed by glycolate dehydrogenase FAD-linked subunit: F6B93_14205, F6B93_16720.
* 3-Ketoglutaryl-[acp] methyl ester <=> 3-Hydroxyglutaryl-[acp] methyl ester. 3-Ketoglutaryl-[acp] methyl ester + NADPH + H+ <=> 3-Hydroxyglutaryl-[acp] methyl ester + NADP+ (R10116, EC 1.1.1.100). Catalysed by 3-oxoacyl-[acyl-carrier protein] reductase: F6B93_01920, F6B93_12870, fabG.
* 3-Ketopimeloyl-[acp] methyl ester <=> 3-Hydroxypimeloyl-[acp] methyl ester. 3-Ketopimeloyl-[acp] methyl ester + NADPH + H+ <=> 3-Hydroxypimeloyl-[acp] methyl ester + NADP+ (R10120, EC 1.1.1.100). Catalysed by 3-oxoacyl-[acyl-carrier protein] reductase: F6B93_01920, F6B93_12870, fabG.
* Guanosine <=> alpha-D-Ribose 1-phosphate. Guanosine + Orthophosphate <=> Guanine + alpha-D-Ribose 1-phosphate (R02147, EC 2.4.2.1). Catalysed by purine-nucleoside phosphorylase: F6B93_05250; purine-nucleoside/S-methyl-5'-thioadenosine phosphorylase / adenosine deaminase: pgeF.
* D-Ribulose 1-phosphate <=> Glycerone phosphate. D-Ribulose 1-phosphate <=> Glycerone phosphate + Glycolaldehyde (R12696, EC 4.1.2.17). Catalysed by L-fuculose-phosphate aldolase: F6B93_04490.
* 2-Methoxy-6-all-trans-polyprenyl-1,4-benzoquinol <=> 5-Methoxy-2-methyl-3-(all-trans-polyprenyl)benzene-1,4-diol. S-Adenosyl-L-methionine + 2-Methoxy-6-all-trans-polyprenyl-1,4-benzoquinol <=> S-Adenosyl-L-homocysteine + 5-Methoxy-2-methyl-3-(all-trans-polyprenyl)benzene-1,4-diol (R09737, EC 2.1.1.201). Catalysed by demethylmenaquinone methyltransferase / 2-methoxy-6-polyprenyl-1,4-benzoquinol methylase: F6B93_03690.
* UDP-glucose <=> UDP-glucuronate. UDP-glucose + H2O + 2 NAD+ <=> UDP-glucuronate + 2 NADH + 2 H+ (R00286, EC 1.1.1.22). Catalysed by UDPglucose 6-dehydrogenase: F6B93_02315.
* D-Xylulose <=> D-Xylulose 5-phosphate. ATP + D-Xylulose <=> ADP + D-Xylulose 5-phosphate (R01639, EC 2.7.1.17). Catalysed by xylulokinase: F6B93_04500.
* 2-(1,2-Epoxy-1,2-dihydrophenyl)acetyl-CoA <=> 2-Oxepin-2(3H)-ylideneacetyl-CoA (R09837, EC 5.3.3.18). Catalysed by 2-(1,2-epoxy-1,2-dihydrophenyl)acetyl-CoA isomerase: F6B93_11985.
* 3-Oxo-5,6-dehydrosuberyl-CoA <=> 5-Carboxy-2-pentenoyl-CoA. 3-Oxo-5,6-dehydrosuberyl-CoA + CoA <=> 5-Carboxy-2-pentenoyl-CoA + Acetyl-CoA (R09839, EC 2.3.1.223). Catalysed by 2-(1,2-epoxy-1,2-dihydrophenyl)acetyl-CoA isomerase: F6B93_11985.
* 5-Carboxy-2-pentenoyl-CoA <=> (3S)-3-Hydroxyadipyl-CoA. 5-Carboxy-2-pentenoyl-CoA + H2O <=> (3S)-3-Hydroxyadipyl-CoA (R06942, EC 4.2.1.17). Catalysed by enoyl-CoA hydratase: F6B93_06705, F6B93_09455, F6B93_15725, F6B93_17610; 3-hydroxyacyl-CoA dehydrogenase / enoyl-CoA hydratase / 3-hydroxybutyryl-CoA epimerase: F6B93_18915.
* (3S)-3-Hydroxyadipyl-CoA <=> 3-Oxoadipyl-CoA. (3S)-3-Hydroxyadipyl-CoA + NAD+ <=> 3-Oxoadipyl-CoA + NADH + H+ (R06941, EC 1.1.1.157, 1.1.1.35). Catalysed by 3-hydroxybutyryl-CoA dehydrogenase: F6B93_03185; 3-hydroxyacyl-CoA dehydrogenase / enoyl-CoA hydratase / 3-hydroxybutyryl-CoA epimerase: F6B93_18915.
* 3-Oxoadipyl-CoA <=> Succinyl-CoA. Succinyl-CoA + Acetyl-CoA <=> CoA + 3-Oxoadipyl-CoA (R00829, EC 2.3.1.16). Catalysed by acetyl-CoA acyltransferase: F6B93_00745, F6B93_07765, F6B93_19115, F6B93_20345, F6B93_20425.
* Pyruvate <=> L-Alanine. L-Alanine + 2-Oxoglutarate <=> Pyruvate + L-Glutamate (R00258, EC 2.6.1.2). Catalysed by alanine-synthesizing transaminase: F6B93_02380.
* Tetracenomycin A2 <=> Tetracenomycin C. Tetracenomycin A2 + 2 Oxygen + H2O + 2 NADPH + 2 H+ <=> Tetracenomycin C + 2 NADP+ + 2 H2O (R06704, EC 1.14.13.200). Catalysed by tetracenomycin A2 monooxygenase-dioxygenase: F6B93_10335.
* Tetracenomycin B2 <=> 8-Demethyltetracenomycin C. Tetracenomycin B2 + 2 Oxygen + H2O + 2 NADPH + 2 H+ <=> 8-Demethyltetracenomycin C + 2 NADP+ + 2 H2O (R10954, EC 1.14.13.200). Catalysed by tetracenomycin A2 monooxygenase-dioxygenase: F6B93_10335.
* (6Z,9Z,12Z,15Z,18Z,21Z)-Tetracosahexaenoyl-CoA => (2E,6Z,9Z,12Z,15Z,18Z,21Z)-Tetracosaheptaenoyl-CoA. (6Z,9Z,12Z,15Z,18Z,21Z)-Tetracosahexaenoyl-CoA + Oxygen <=> (2E,6Z,9Z,12Z,15Z,18Z,21Z)-Tetracosaheptaenoyl-CoA + Hydrogen peroxide (R07934, EC 1.3.3.6). Catalysed by acyl-CoA oxidase: F6B93_14805.
* (6Z,9Z,12Z,15Z,18Z)-Tetracosapentaenoyl-CoA => (2E,6Z,9Z,12Z,15Z,18Z)-Tetracosahexaenoyl-CoA. (6Z,9Z,12Z,15Z,18Z)-Tetracosapentaenoyl-CoA + Oxygen <=> (2E,6Z,9Z,12Z,15Z,18Z)-Tetracosahexaenoyl-CoA + Hydrogen peroxide (R07950, EC 1.3.3.6). Catalysed by acyl-CoA oxidase: F6B93_14805.
* Anthraniloyl-CoA <=> 2-Methylquinolin-4-ol. Anthraniloyl-CoA + 2 Malonyl-CoA <=> 2-Methylquinolin-4-ol + 3 CO2 + 3 CoA (R12049, EC 2.3.1.-). Catalysed by acyl carrier protein: F6B93_13960, F6B93_15010.
* Indoleglycerol phosphate <=> Indole. Indoleglycerol phosphate <=> Indole + D-Glyceraldehyde 3-phosphate (R02340, EC 4.2.1.20). Catalysed by tryptophan synthase alpha chain: F6B93_10070; tryptophan synthase beta chain: trpB.
* Acetate <=> Acetyl-CoA. ATP + Acetate + CoA <=> AMP + Diphosphate + Acetyl-CoA (R00235, EC 6.2.1.1). Catalysed by acetyl-CoA synthetase: acs (F6B93_21030).
* 2-Oxo-3-hydroxy-4-phosphobutanoate <=> O-Phospho-4-hydroxy-L-threonine. O-Phospho-4-hydroxy-L-threonine + 2-Oxoglutarate <=> 2-Oxo-3-hydroxy-4-phosphobutanoate + L-Glutamate (R05085, EC 2.6.1.52). Catalysed by phosphoserine aminotransferase: F6B93_18780.
* Pyridoxine phosphate <=> Pyridoxal phosphate. Pyridoxine phosphate + Oxygen <=> Hydrogen peroxide + Pyridoxal phosphate (R00278, EC 1.4.3.5). Catalysed by pyridoxamine 5'-phosphate oxidase: pdxH (F6B93_08600), pdxH (F6B93_18770).
* L-4-Hydroxyphenylglycine + L-Arginine + L-Serine <=> Nocardicin G. 5 ATP + 3 L-4-Hydroxyphenylglycine + L-Arginine + L-Serine + H2O <=> 5 AMP + 5 Diphosphate + Nocardicin G + L-4-Hydroxyphenylglycyl-L-arginine (R10880). Catalysed by MbtH protein: F6B93_15015, F6B93_21175.
* Adenosine <=> Inosine. Adenosine + H2O <=> Inosine + Ammonia (R01560, EC 3.5.4.4). Catalysed by adenosine deaminase: F6B93_05210; purine-nucleoside/S-methyl-5'-thioadenosine phosphorylase / adenosine deaminase: pgeF.
* Inosine <=> Hypoxanthine. Inosine + Orthophosphate <=> Hypoxanthine + alpha-D-Ribose 1-phosphate (R01863, EC 2.4.2.1). Catalysed by purine-nucleoside phosphorylase: F6B93_05250; purine-nucleoside/S-methyl-5'-thioadenosine phosphorylase / adenosine deaminase: pgeF.
* Thiamin monophosphate <=> Thiamine. Thiamin monophosphate + H2O <=> Thiamine + Orthophosphate (R02135, EC 3.1.3.100). Catalysed by ribosome biogenesis GTPase / thiamine phosphate phosphatase: rsgA (F6B93_05640).
* 2-trans,6-trans-Farnesal <=> Farnesoic acid. 2-trans,6-trans-Farnesal + NAD+ + H2O <=> Farnesoic acid + NADH + H+ (R08146, EC 1.2.1.3). Catalysed by aldehyde dehydrogenase (NAD+): F6B93_01355, F6B93_01810, F6B93_02445, F6B93_15945, F6B93_16980, F6B93_19900.
* 3-Ureidopropionate <=> beta-Alanine. 3-Ureidopropionate + H2O <=> beta-Alanine + CO2 + Ammonia (R00905, EC 3.5.1.6). Catalysed by beta-ureidopropionase: F6B93_15410.
* (R)-3-Ureidoisobutyrate <=> (R)-3-Amino-2-methylpropanoate. (R)-3-Ureidoisobutyrate + H2O <=> (R)-3-Amino-2-methylpropanoate + CO2 + Ammonia (R04666, EC 3.5.1.6). Catalysed by beta-ureidopropionase: F6B93_15410.
* Urate <=> 5-Hydroxyisourate. Urate + Oxygen + H2O <=> 5-Hydroxyisourate + Hydrogen peroxide (R02106, EC 1.7.3.3). Catalysed by urate oxidase: pucL (F6B93_21710).
* 5-Hydroxyisourate <=> 5-Hydroxy-2-oxo-4-ureido-2,5-dihydro-1H-imidazole-5-carboxylate. 5-Hydroxyisourate + H2O <=> 5-Hydroxy-2-oxo-4-ureido-2,5-dihydro-1H-imidazole-5-carboxylate (R06601, EC 3.5.2.17). Catalysed by 5-hydroxyisourate hydrolase: uraH (F6B93_21705).
* Maleic acid <=> Fumarate (R01087, EC 5.2.1.1). Catalysed by maleate isomerase: F6B93_01350.
* L-Threonine <=> 2-Oxobutanoate. L-Threonine <=> 2-Oxobutanoate + Ammonia (R00996, EC 4.3.1.19). Catalysed by threonine dehydratase: ilvA (F6B93_09860).
* S-Adenosyl-L-homocysteine <=> S-Ribosyl-L-homocysteine. S-Adenosyl-L-homocysteine + H2O <=> S-Ribosyl-L-homocysteine + Adenine (R00194, EC 3.2.2.9). Catalysed by adenosylhomocysteine nucleosidase: F6B93_01050.
* (2R)-3-Sulfolactate <=> 3-Sulfopyruvate. (2R)-3-Sulfolactate + NAD+ <=> 3-Sulfopyruvate + NADH + H+ (R07136, EC 1.1.1.37). Catalysed by malate dehydrogenase: F6B93_16785.
* Sedoheptulose 7-phosphate <=> D-glycero-beta-D-manno-Heptose 7-phosphate (R05645, EC 5.3.1.28). Catalysed by D-sedoheptulose 7-phosphate isomerase: F6B93_07520.
* Homogentisate <=> 4-Maleylacetoacetate. Homogentisate + Oxygen <=> 4-Maleylacetoacetate (R02519, EC 1.13.11.5). Catalysed by homogentisate 1,2-dioxygenase: F6B93_06145.
* Propanoyl-CoA <=> Propenoyl-CoA. Propanoyl-CoA + Oxygen <=> Propenoyl-CoA + Hydrogen peroxide (R12356, EC 1.3.3.6). Catalysed by acyl-CoA oxidase: F6B93_14805.
* 3-Oxopropanoate <=> Acetyl-CoA. 3-Oxopropanoate + CoA + NAD+ <=> Acetyl-CoA + CO2 + NADH + H+ (R00705, EC 1.2.1.18, 1.2.1.27). Catalysed by malonate-semialdehyde dehydrogenase (acetylating) / methylmalonate-semialdehyde dehydrogenase: mmsA (F6B93_04555).
* 3-Oxopropanoate <=> Acetyl-CoA. 3-Oxopropanoate + CoA + NADP+ <=> Acetyl-CoA + CO2 + NADPH + H+ (R00706, EC 1.2.1.18). Catalysed by malonate-semialdehyde dehydrogenase (acetylating) / methylmalonate-semialdehyde dehydrogenase: mmsA.
* O-Phospho-L-homoserine <=> L-Threonine. O-Phospho-L-homoserine + H2O <=> L-Threonine + Orthophosphate (R01466, EC 4.2.3.1). Catalysed by threonine synthase: F6B93_16445.
* N-Acylsphingosine <=> Sphingosine. N-Acylsphingosine + H2O <=> Fatty acid + Sphingosine (R01494, EC 3.5.1.23). Catalysed by neutral ceramidase: F6B93_04145.
* L-Serine <=> Pyruvate. L-Serine <=> Pyruvate + Ammonia (R00220, EC 4.3.1.17, 4.3.1.19). Catalysed by L-serine dehydratase: F6B93_00915; threonine dehydratase: ilvA.
* 3-Aminopropanal <=> beta-Alanine. 3-Aminopropanal + NAD+ + H2O <=> beta-Alanine + NADH + H+ (R00904, EC 1.2.1.3). Catalysed by aldehyde dehydrogenase (NAD+): F6B93_01355, F6B93_01810, F6B93_02445, F6B93_15945, F6B93_16980, F6B93_19900.
* 8-Amino-7-(carboxyamino)nonanoate <=> Dethiobiotin. 8-Amino-7-(carboxyamino)nonanoate + ATP <=> Dethiobiotin + ADP + Orthophosphate (R12934, EC 6.3.3.3). Catalysed by dethiobiotin synthetase: bioD.

The pathway described above: Metabolic pathways - Mycobacterium spongiae
KEGG pathway mspg01100
